AGORA2 Escherichia coli DEC9D: Vitamin A metabolism
Organism: Escherichia coli DEC9D
6 reactions and 11 genes.

- Nicotinamide adenine dinucleotide + All-trans-Retinol <=> proton + Nicotinamide adenine dinucleotide - reduced + All-trans-Retinal in the cytosol. Retinol Dehydrogenase (All-Trans) (EC 1.1.1.1, 1.1.1.105), encoded by WP_001345322.1 or BD26_RS18130 or BD26_RS05095 or WP_001345756.1 or BD26_RS00975 or WP_000737337.1 or BD26_RS16980.
- Water + Nicotinamide adenine dinucleotide + All-trans-Retinal => 2 proton + Nicotinamide adenine dinucleotide - reduced + all-trans-retinoate in the cytosol. Retinal Dehydrogenase (EC 1.2.1.36), encoded by BD26_RS17390.
- All-trans-Retinol <=> 11-cis-retinol in the cytosol. Retinol Isomerase (11-Cis) (EC 5.2.1.7), encoded by WP_001216325.1.
- Palmitoyl-CoA (n-C16:0CoA) + 11-cis-retinol <=> 11-Cis-Retinyl-Palmitate + Coenzyme A in the cytosol. Long-Chain-Alcohol O-Fatty-Acyltransferase (EC 2.3.1.75, 2.3.1.76, 2.3.1.135), encoded by BD26_RS12420 or WP_000086722.1.
- Acyl coenzyme A + All-trans-Retinol <=> Retinyl Ester + Coenzyme A + proton in the cytosol. Acyl-CoA:retinol O-acyltransferase, encoded by WP_000086722.1 or BD26_RS12420.
- 9-cis-Retinal + Water + Nicotinamide adenine dinucleotide <=> 9-cis-retinoate + 2 proton + Nicotinamide adenine dinucleotide - reduced in the cytosol. retinal:NAD+ oxidoreductase, encoded by BD26_RS17390.

Genes: BD26_RS12420, WP_000086722.1, BD26_RS17390, WP_001345322.1, BD26_RS18130, BD26_RS05095, WP_001345756.1, BD26_RS00975, WP_000737337.1, BD26_RS16980, WP_001216325.1